Pathway: Nucleotide excision repair - Acidithiobacillus caldus SM-1
KEGG pathway acu03420
Organism: Acidithiobacillus caldus SM-1 (Prokaryotes > Bacteria > other Pseudomonadota > Acidithiobacillus)
Genes are placed on KEGG's reference pathway by orthology. The organism may not use every step.
Class: Genetic Information Processing > Replication and repair

Nucleotide excision repair (NER) is a mechanism to recognize and repair bulky DNA damage caused by compounds, environmental carcinogens, and exposure to UV-light. In humans hereditary defects in the NER pathway are linked to at least three diseases: xeroderma pigmentosum (XP), Cockayne syndrome (CS), and trichothiodystrophy (TTD). The repair of damaged DNA involves at least 30 polypeptides within two different sub-pathways of NER known as transcription-coupled repair (TCR-NER) and global genome repair (GGR-NER). TCR refers to the expedited repair of lesions located in the actively transcribed strand of genes by RNA polymerase II (RNAP II). In GGR-NER the first step of damage recognition involves XPC-hHR23B complex together with XPE complex (in prokaryotes, uvrAB complex). The following steps of GGR-NER and TCR-NER are similar.

## Genes
* Atc_1697: DNA ligase [K01972; EC 6.5.1.2]
* Atc_m129: DNA ligase, NAD-dependent, putative [K01972; EC 6.5.1.2]
* Atc_2712: DNA polymerase I [K02335; EC 2.7.7.7]
* Atc_0056: ATP-dependent DNA helicase UvrD\/PcrA [K03657; EC 5.6.2.4]
* Atc_m048: UvrD\/REP helicase [K03657; EC 5.6.2.4]
* Atc_0634: excinuclease ABC subunit A [K03701]
* Atc_1830: excinuclease ABC subunit B [K03702]
* Atc_1822: excinuclease ABC subunit C [K03703]
* Atc_2486: Transcription-repair coupling factor [K03723; EC 5.6.2.4]
